Galactose metabolism in Latilactobacillus sakei
Subsystem of Lactobacillus sakei strain J18 (Tjmoutinho/Lactobacillus), a genome-scale metabolic model of Latilactobacillus sakei. It holds 13 reactions and 10 genes.
The model file names no subsystems; reactions are grouped by the subsystem or pathway that their identifiers have in BiGG, VMH, KEGG or MetaCyc, so a group may be only a fragment of its pathway.

- UDP-glucose <=> UDP-galactose in the cytosol. UDPglucose 4-epimerase (EC 5.1.3.2), encoded by 1599__SBML_DOTaSBML_DOT__peg_._1084 or 1599__SBML_DOTaSBML_DOT__peg_._577.
- UTP + D-Galactose 1-phosphate <=> PPi + UDP-galactose in the cytosol. UTP:alpha-D-galactose-1-phosphate uridylyltransferase (EC 2.7.7.10), encoded by 1599__SBML_DOTaSBML_DOT__peg_._578.
- 6-Phospho-D-galactose <=> D-Tagatose 6-phosphate in the cytosol. D-Galactose 6-phosphate ketol-isomerase (EC 5.3.1.26), encoded by 1599__SBML_DOTaSBML_DOT__peg_._1791.
- UTP + D-Tagatose 6-phosphate <=> UDP + H+ + D-Tagatose 1,6-biphosphate in the cytosol. UTP:D-Tagatose 6-phosphate 1-phosphotransferase (EC 2.7.1.11), encoded by 1599__SBML_DOTaSBML_DOT__peg_._1741.
- CTP + D-Tagatose 6-phosphate <=> H+ + CDP + D-Tagatose 1,6-biphosphate in the cytosol. CTP:D-Tagatose 6-phosphate 1-phosphotransferase (EC 2.7.1.11), encoded by 1599__SBML_DOTaSBML_DOT__peg_._1741.
- ATP + D-Tagatose 6-phosphate <=> ADP + H+ + D-Tagatose 1,6-biphosphate in the cytosol. ATP:D-tagatose-6-phosphate 1-phosphotransferase (EC 2.7.1.11, 2.7.1.144, 2.7.1.56), encoded by 1599__SBML_DOTaSBML_DOT__peg_._867 or 1599__SBML_DOTaSBML_DOT__peg_._852 or 1599__SBML_DOTaSBML_DOT__peg_._1741 or 1599__SBML_DOTaSBML_DOT__peg_._576.
- ITP + D-Tagatose 6-phosphate <=> H+ + IDP + D-Tagatose 1,6-biphosphate in the cytosol. ITP:D-Tagatose 6-phosphate 1-phosphotransferase (EC 2.7.1.11), encoded by 1599__SBML_DOTaSBML_DOT__peg_._1741.
- H2O + Stachyose => Galactose + Melitose in the cytosol. a-galactosidase (stachyose) (EC 3.2.1.22), encoded by 1599__SBML_DOTaSBML_DOT__peg_._1730.
- H2O + Melibiose <=> D-Glucose + Galactose in the cytosol. melibiose galactohydrolase (EC 3.2.1.22), encoded by 1599__SBML_DOTaSBML_DOT__peg_._1730.
- ATP + Galactose <=> ADP + H+ + D-Galactose 1-phosphate in the cytosol. ATP:D-galactose 1-phosphotransferase (EC 2.7.1.6), encoded by 1599__SBML_DOTaSBML_DOT__peg_._576.
- H2O + Melitose => Sucrose + Galactose in the cytosol. Raffinose galactohydrolase (EC 3.2.1.22), encoded by 1599__SBML_DOTaSBML_DOT__peg_._1730.
- 2-Dehydro-3-deoxy-D-galactonate 6-phosphate <=> Pyruvate + Glyceraldehyde3-phosphate in the cytosol. 2-dehydro-3-deoxy-D-galactonate-6-phosphate D-glyceraldehyde-3-phosphate-lyase (pyruvate-forming) (EC 4.1.2.21, 4.1.2.55), encoded by 1599__SBML_DOTaSBML_DOT__peg_._922.
- H2O + Manninotriose => Galactose + Melibiose in the cytosol. rxn03838 (EC 3.2.1.22), encoded by 1599__SBML_DOTaSBML_DOT__peg_._1730.